One subsystem of MEint11576 (celawson87/reverseEcology), a genome-scale metabolic model of an organism or community that the file does not name: 6 reactions and 3 genes.
The model file names no subsystems; reactions are grouped by the subsystem or pathway that their identifiers have in BiGG, VMH, KEGG or MetaCyc, so a group may be only a fragment of its pathway.

- ATP + D-Tagatose 6-phosphate ⇌ ADP + D-Tagatose 1,6-biphosphate in the cytosol. ATP:D-tagatose-6-phosphate 1-phosphotransferase (EC 2.7.1.11, 2.7.1.144, 2.7.1.56), encoded by MEint11576_CDS_2509.
- UDP-glucose ⇌ UDP-galactose in the cytosol. UDPglucose 4-epimerase (EC 5.1.3.2), encoded by MEint11576_CDS_2046.
- H2O + Manninotriose → Galactose + Melibiose in the cytosol. rxn03838 (EC 3.2.1.22), encoded by MEint11576_CDS_2293.
- H2O + Melibiose ⇌ D-Glucose + Galactose in the cytosol. alpha-D-Glucoside glucohydrolase (EC 3.2.1.22), encoded by MEint11576_CDS_2293.
- H2O + Stachyose → Galactose + Melitose in the cytosol. a-galactosidase (stachyose) (EC 3.2.1.22), encoded by MEint11576_CDS_2293.
- H2O + Melitose → Sucrose + Galactose in the cytosol. Raffinose galactohydrolase (EC 3.2.1.22), encoded by MEint11576_CDS_2293.

Genes: MEint11576_CDS_2509, MEint11576_CDS_2293, MEint11576_CDS_2046

Subsystem: Galactose metabolism